One subsystem of EMBL GEMs Peptoniphilus coxii DNF00729, a genome-scale metabolic model of Peptoniphilus coxii DNF00729: 3 reactions and 1 gene.
The model file names no subsystems; reactions are grouped by the subsystem or pathway that their identifiers have in BiGG, VMH, KEGG or MetaCyc, so a group may be only a fragment of its pathway.

1. LL-diaminopimelate aminotransferase, EC 2.6.1.83
   LL-2,6-Diaminoheptanedioate + 2-Oxoglutarate -> L-Glutamate + H+ + H2O + 2,3,4,5-Tetrahydrodipicolinate  (cytosol)

2. Ornithine transacetylase, EC 2.3.1.35
   N2-Acetyl-L-ornithine + L-Glutamate <-> N-Acetyl-L-glutamate + Ornithine  (cytosol)
   Genes: WP_068366449.1

3. Pyridoxal-5-phosphate synthase
   Glyceraldehyde 3-phosphate + L-Glutamine + Alpha-D-Ribose 5-phosphate -> L-Glutamate + H+ + 3 H2O + Phosphate + Pyridoxal 5'-phosphate  (cytosol)

Subsystem: Amino Acid Metabolism